De Novo Triacylglycerol Biosynthesis TG(10:0/i-18:0/14:0) (SMP0032238, PW033137)

Organism: Homo sapiens
Category: Metabolite Pathway / Metabolic

Summary
A triglyceride (TG, triacylglycerol, TAG, or triacylglyceride) is an ester derived from glycerol and three fatty acids. Triglycerides are the main constituents of body fat in humans and other animals, as well as vegetable fat. They are also present in the blood to enable the bidirectional transference of adipose fat and blood glucose from the liver, and are a major component of human skin oils. (Wikipedia) De novo biosynthesis of triglycerides is also known as the phosphatidic acid pathway, and it is mainly associated with the liver and adipose tissue. All membrane-localized enzymes are coloured dark green in the image. First, dihydroxyacetone phosphate (or glycerone phosphate) from glycolysis is used by the cytosolic enzyme glycerol-3-phosphate dehydrogenase [NAD(+)] to synthesize sn-glycerol 3-phosphate. Second, the mitochondrial outer membrane enzyme glycerol-3-phosphate acyltransferase esterifies an acyl-group to the sn-1 position of sn-glycerol 3-phosphate to form 1-acyl-sn-glycerol 3-phosphate (lysophosphatidic acid or LPA). The next three steps are localized to the endoplasmic reticulum membrane. The enzyme 1-acyl-sn-glycerol-3-phosphate acyltransferase converts LPA into phosphatidic acid (1,2-diacyl-sn-glycerol 3-phosphate) by esterifying an acyl-group to the sn-2 position of the glycerol backbone. Next, magnesium-dependent phosphatidate phosphatase catalyzes the conversion of phosphatidic acid into diacylglycerol. Last, the enzyme diacylglycerol O-acyltransferase synthesizes triacylglycerol from diacylglycerol and a fatty acyl-CoA.

Reactions
1. NADH + Dihydroxyacetone phosphate + Hydrogen Ion => NAD + Glycerol 3-phosphate; catalyst: Glycerol-3-phosphate dehydrogenase [NAD(+)], cytoplasmic (GPD1)
2. Decanoyl-CoA + Glycerol 3-phosphate => Coenzyme A + LPA(10:0/0:0); catalyst: Glycerol-3-phosphate acyltransferase 1, mitochondrial (GPAM)
3. Isooctadecanoyl-CoA + LPA(10:0/0:0) => Coenzyme A + PA(10:0/i-18:0); catalyst: 1-acyl-sn-glycerol-3-phosphate acyltransferase alpha (AGPAT1)
4. Water + PA(10:0/i-18:0) => DG(10:0/i-18:0/0:0) + Phosphate; catalyst: Phosphatidate phosphatase LPIN1 (LPIN1)
5. DG(10:0/i-18:0/0:0) + Tetradecanoyl-CoA => Coenzyme A + TG(10:0/i-18:0/14:0); catalyst: Diacylglycerol O-acyltransferase 1 (DGAT1)

Linked pathways
Glycolysis via Dihydroxyacetone phosphate

Proteins
Glycerol-3-phosphate acyltransferase 1, mitochondrial (GPAM, Q9HCL2); Glycerol-3-phosphate dehydrogenase [NAD(+)], cytoplasmic (GPD1, P21695); 1-acyl-sn-glycerol-3-phosphate acyltransferase alpha (AGPAT1, Q99943); Diacylglycerol O-acyltransferase 1 (DGAT1, O75907); Phosphatidate phosphatase LPIN1 (LPIN1, Q14693)

Metabolites
Coenzyme A; DG(10:0/i-18:0/0:0); Decanoyl-CoA; Dihydroxyacetone phosphate; Glycerol 3-phosphate; Hydrogen Ion; Isooctadecanoyl-CoA; LPA(10:0/0:0); NAD; NADH; PA(10:0/i-18:0); Phosphate; TG(10:0/i-18:0/14:0); Tetradecanoyl-CoA; Water

References
PMID 18238778, PMID 21873652, PMID 16214399, PMID 8944226, PMID 24549054, PMID 7772607, PMID 14702039, PMID 17974005